CoA synthesis in Staphylococcus aureus subsp aureus 21193
Subsystem of AGORA2 Staphylococcus aureus subsp aureus 21193, a genome-scale metabolic model of Staphylococcus aureus subsp aureus 21193, version 2.01. It holds 11 reactions and 11 genes.

1. acyl-carrier protein synthase (ACPS1), EC 2.7.8.7
   apoprotein + CoA => acyl carrier protein + H+ + adenosine 3,5-bismonophosphate(4-)  (cytosol)
   Genes: SA21193_RS15330

2. 3-methyl-2-oxobutanoate hydroxymethyltransferase (MOHMT), EC 2.1.2.11
   3-methyl-2-oxobutanoate + H2O + 5,10-Methylenetetrahydrofolate => 2-Dehydropantoate + 5,6,7,8-Tetrahydrofolate  (cytosol)
   Genes: 904726.3.1949.peg

3. 2-dehydropantoate 2-reductase (DPR), EC 1.1.1.169
   2-Dehydropantoate + H+ + NADPH => NADP+ + (R)-Pantoate  (cytosol)
   Genes: 904726.3.1794.peg or 904726.3.1950.peg

4. pantothenate synthase (PANTS), EC 6.3.2.1
   beta-alanine + ATP + (R)-Pantoate => AMP + H+ + (R)-Pantothenate + Diphosphate  (cytosol)
   Genes: 904726.3.1948.peg

5. Pantothenate Kinase (PNTK), EC 2.7.1.33
   ATP + (R)-Pantothenate => D-4-Phosphopantothenate + ADP + H+  (cytosol)
   Genes: 904726.3.2287_8.peg

6. Phosphopantothenate-Cysteine Ligase (PPNCL3), EC 6.3.2.-, 6.3.2.5
   D-4-Phosphopantothenate + ATP + L-cysteine => N-((R)-4-Phosphopantothenoyl)-L-cysteine + AMP + H+ + Diphosphate  (cytosol)
   Genes: SA21193_RS16530

7. Phosphopantothenoylcysteine Decarboxylase (PPCDC), EC 4.1.1.36
   N-((R)-4-Phosphopantothenoyl)-L-cysteine + H+ => CO2 + Pantetheine 4-phosphate  (cytosol)
   Genes: 904726.3.1121.peg or 904726.3.2464.peg

8. Phosphopantetheine Adenylyltransferase (Ec 2.7.7.3) (PTPAT)
   ATP + H+ + Pantetheine 4-phosphate => Dephospho-CoA + Diphosphate  (cytosol)
   Genes: 904726.3.2553_15.peg

9. Dephospho Coenzyme A Kinase (DPCOAK), EC 2.7.1.24
   ATP + Dephospho-CoA => ADP + CoA + H+  (cytosol)
   Genes: 904726.3.415_12.peg

10. ATP:Pantothenate 4-Phosphotransferase (r0578), EC 2.7.1.33
   ATP + pantetheine <=> ADP + H+ + Pantetheine 4-phosphate  (cytosol)
   Genes: 904726.3.2287_8.peg

11. (R)-4-Phosphopantothenate:L-Cysteine Ligase Ec:6.3.2.5 (r0671)
   D-4-Phosphopantothenate + CTP + L-cysteine => N-((R)-4-Phosphopantothenoyl)-L-cysteine + CMP + H+ + Diphosphate  (cytosol)
   Genes: 904726.3.2464.peg

Genes: SA21193_RS15330, 904726.3.415_12.peg, 904726.3.1794.peg, 904726.3.1950.peg, 904726.3.1949.peg, 904726.3.1948.peg, 904726.3.2287_8.peg, 904726.3.1121.peg, 904726.3.2464.peg, SA21193_RS16530, 904726.3.2553_15.peg